KBase model GCF_000816345.1: Ubiquinone and other terpenoid-quinone biosynthesis
Organism: Campylobacter volucris LMG 24379
8 reactions and 4 genes.
The model file names no subsystems; reactions are grouped by the subsystem or pathway that their identifiers have in BiGG, VMH, KEGG or MetaCyc, so a group may be only a fragment of its pathway.

- 2-Oxoglutarate + L-Tyrosine <-> L-Glutamate + p-hydroxyphenylpyruvate in the cytosol. L-Tyrosine:2-oxoglutarate aminotransferase (EC 2.6.1.1, 2.6.1.5, 2.6.1.57), encoded by (CVOL_RS07025 and CVOL_RS02610) or (CVOL_RS01475 and CVOL_RS06720).
- SHCHC -> H2O + Succinylbenzoate in the cytosol. (1R,6R)-6-hydroxy-2-succinylcyclohexa-2,4-diene-1-carboxylate hydrolyase (2-succinylbenzoate-forming) (EC 4.2.1.113), no gene assigned.
- ATP + CoA + Succinylbenzoate -> PPi + AMP + H+ + Succinylbenzoyl-CoA in the cytosol. O-Succinylbenzoate:CoA ligase (AMP-forming) (EC 6.2.1.26), no gene assigned.
- Succinylbenzoyl-CoA -> CoA + 1-4-Dihydroxy-2-naphthoate in the cytosol. O-Succinylbenzoyl-CoA 1,4-dihydroxy-2-naphthoate-lyase (EC 4.1.3.36), no gene assigned.
- 4-Hydroxybenzoate + Farnesylfarnesylgeraniol -> PPi + H+ + 3-Octaprenyl-4-hydroxybenzoate in the cytosol. all-trans-octaprenyl-diphosphate:4-hydroxybenzoate 3-octaprenyltransferase (EC 2.5.1.-, 2.5.1.39), no gene assigned.
- H+ + 3-Octaprenyl-4-hydroxybenzoate -> CO2 + 2-Octaprenylphenol in the cytosol. 3-octaprenyl-4-hydroxybenzoate carboxy-lyase (EC 4.1.1.-), no gene assigned.
- S-Adenosyl-L-methionine + 2-Octaprenyl-6-hydroxyphenol -> S-Adenosyl-homocysteine + H+ + 2-Octaprenyl-6-methoxyphenol in the cytosol. S-adenosyl-L-methionine:3-(all-trans-octaprenyl)benzene-1,2-diol 2-O-methyltransferase (EC 2.1.1.222), no gene assigned.
- Chorismate -> Isochorismate in the cytosol. Chorismate hydroxymutase (EC 5.4.4.2, 5.4.99.6), no gene assigned.